Pathway: Carbon metabolism - Haemophilus influenzae 10810 (serotype b)
KEGG pathway hiu01200
Organism: Haemophilus influenzae 10810 (serotype b) (Prokaryotes > Bacteria > other Gammaproteobacteria > Haemophilus)
The steps and any description are KEGG's general ones. This genome's genes are matched to them by orthology.
Class: Pathway map

Pentose phosphate pathway (Pentose phosphate cycle) (module M00004, complete in this genome):
(1) beta-D-Glucose 6-phosphate => D-Glucono-1,5-lactone 6-phosphate. beta-D-Glucose 6-phosphate + NADP+ <=> D-Glucono-1,5-lactone 6-phosphate + NADPH + H+ (R02736, EC 1.1.1.363, 1.1.1.49). Catalysed by glucose-6-phosphate 1-dehydrogenase: HIB_06830. Alternatively: beta-D-Glucose 6-phosphate + NAD+ <=> D-Glucono-1,5-lactone 6-phosphate + NADH + H+ (R10907, EC 1.1.1.363). Catalysed by glucose-6-phosphate 1-dehydrogenase: HIB_06830.
(2) D-Glucono-1,5-lactone 6-phosphate => 6-Phospho-D-gluconate. D-Glucono-1,5-lactone 6-phosphate + H2O <=> 6-Phospho-D-gluconate (R02035, EC 3.1.1.31). Catalysed by 6-phosphogluconolactonase: HIB_06820.
(3) 6-Phospho-D-gluconate => D-Ribulose 5-phosphate. 6-Phospho-D-gluconate + NADP+ <=> D-Ribulose 5-phosphate + CO2 + NADPH + H+ (R01528, EC 1.1.1.44). Catalysed by 6-phosphogluconate dehydrogenase: HIB_06790. Alternatively: 6-Phospho-D-gluconate + NAD+ <=> D-Ribulose 5-phosphate + CO2 + NADH + H+ (R10221, EC 1.1.1.343). Catalysed by 6-phosphogluconate dehydrogenase: HIB_06790.
(4) D-Ribulose 5-phosphate <=> D-Xylulose 5-phosphate (R01529, EC 5.1.3.1). Catalysed by ribulose-phosphate 3-epimerase: HIB_06910.
(5) From the product of step 3: D-Ribulose 5-phosphate <=> D-Ribose 5-phosphate. D-Ribose 5-phosphate <=> D-Ribulose 5-phosphate (R01056, EC 5.3.1.6). Catalysed by ribose 5-phosphate isomerase A: HIB_05940.
(6) D-Ribose 5-phosphate + D-Xylulose 5-phosphate <=> Sedoheptulose 7-phosphate + D-Glyceraldehyde 3-phosphate. Sedoheptulose 7-phosphate + D-Glyceraldehyde 3-phosphate <=> D-Ribose 5-phosphate + D-Xylulose 5-phosphate (R01641, EC 2.2.1.1). Catalysed by transketolase: HIB_11930.
(7) Sedoheptulose 7-phosphate + D-Glyceraldehyde 3-phosphate <=> D-Erythrose 4-phosphate + D-Fructose 6-phosphate (R08575, EC 2.2.1.2). Catalysed by transaldolase: HIB_12840.
(8) D-Erythrose 4-phosphate + D-Xylulose 5-phosphate <=> D-Fructose 6-phosphate + D-Glyceraldehyde 3-phosphate. D-Fructose 6-phosphate + D-Glyceraldehyde 3-phosphate <=> D-Erythrose 4-phosphate + D-Xylulose 5-phosphate (R01067, EC 2.2.1.1). Catalysed by transketolase: HIB_11930.
(9) D-Fructose 6-phosphate <=> alpha-D-Glucose 6-phosphate. alpha-D-Glucose 6-phosphate <=> D-Fructose 6-phosphate (R13199, EC 5.3.1.9). Catalysed by glucose-6-phosphate isomerase: HIB_17610.
(10) alpha-D-Glucose 6-phosphate <=> beta-D-Glucose 6-phosphate (R02739, EC 5.3.1.9). Catalysed by glucose-6-phosphate isomerase: HIB_17610.

Glycolysis, core module involving three-carbon compounds (module M00002, complete in this genome):
(1) Glycerone phosphate <=> D-Glyceraldehyde 3-phosphate. D-Glyceraldehyde 3-phosphate <=> Glycerone phosphate (R01015, EC 5.3.1.1). Catalysed by triosephosphate isomerase (TIM): HIB_08080.
(2) D-Glyceraldehyde 3-phosphate <=> 3-Phospho-D-glyceroyl phosphate. D-Glyceraldehyde 3-phosphate + Orthophosphate + NAD+ <=> 3-Phospho-D-glyceroyl phosphate + NADH + H+ (R01061, EC 1.2.1.12). Catalysed by glyceraldehyde 3-phosphate dehydrogenase (phosphorylating): HIB_00010.
(3) 3-Phospho-D-glyceroyl phosphate <=> 3-Phospho-D-glycerate. ATP + 3-Phospho-D-glycerate <=> ADP + 3-Phospho-D-glyceroyl phosphate (R01512, EC 2.7.2.3). Catalysed by phosphoglycerate kinase: HIB_06490.
(4) 3-Phospho-D-glycerate <=> 2-Phospho-D-glycerate. 2-Phospho-D-glycerate <=> 3-Phospho-D-glycerate (R01518, EC 5.4.2.11). Catalysed by 2,3-bisphosphoglycerate-dependent phosphoglycerate mutase: HIB_08880.
(5) 2-Phospho-D-glycerate <=> Phosphoenolpyruvate. 2-Phospho-D-glycerate <=> Phosphoenolpyruvate + H2O (R00658, EC 4.2.1.11). Catalysed by enolase 1/2/3: HIB_10700.
(6) Phosphoenolpyruvate => Pyruvate. ATP + Pyruvate <=> ADP + Phosphoenolpyruvate (R00200, EC 2.7.1.40). Catalysed by pyruvate kinase: HIB_17580.

Citrate cycle, second carbon oxidation, 2-oxoglutarate => oxaloacetate (module M00011, complete in this genome):
(1) 2-Oxoglutarate + Enzyme N6-(lipoyl)lysine => [Dihydrolipoyllysine-residue succinyltransferase] S-succinyldihydrolipoyllysine. 2-Oxoglutarate + Thiamin diphosphate <=> 3-Carboxy-1-hydroxypropyl-ThPP + CO2 (R00621, EC 1.2.4.2). Catalysed by 2-oxoglutarate dehydrogenase E1 component: HIB_18410. Then: 3-Carboxy-1-hydroxypropyl-ThPP + Enzyme N6-(lipoyl)lysine <=> [Dihydrolipoyllysine-residue succinyltransferase] S-succinyldihydrolipoyllysine + Thiamin diphosphate (R03316, EC 1.2.4.2). Catalysed by 2-oxoglutarate dehydrogenase E1 component: HIB_18410. Alternatively: 2-Oxoglutarate + Enzyme N6-(lipoyl)lysine <=> [Dihydrolipoyllysine-residue succinyltransferase] S-succinyldihydrolipoyllysine + CO2 (R01700, EC 1.2.4.2). Catalysed by 2-oxoglutarate dehydrogenase E1 component: HIB_18410.
(2) [Dihydrolipoyllysine-residue succinyltransferase] S-succinyldihydrolipoyllysine => Succinyl-CoA + Enzyme N6-(dihydrolipoyl)lysine. Succinyl-CoA + Enzyme N6-(dihydrolipoyl)lysine <=> CoA + [Dihydrolipoyllysine-residue succinyltransferase] S-succinyldihydrolipoyllysine (R02570, EC 2.3.1.61). Catalysed by 2-oxoglutarate dehydrogenase E2 component (dihydrolipoamide succinyltransferase): HIB_18400.
(3) Enzyme N6-(dihydrolipoyl)lysine => Enzyme N6-(lipoyl)lysine. Enzyme N6-(dihydrolipoyl)lysine + NAD+ <=> Enzyme N6-(lipoyl)lysine + NADH + H+ (R07618, EC 1.8.1.4). Catalysed by dihydrolipoyl dehydrogenase: HIB_13890.
(4) Succinyl-CoA <=> Succinate. ATP + Succinate + CoA <=> ADP + Orthophosphate + Succinyl-CoA (R00405, EC 6.2.1.5). Catalysed by succinyl-CoA synthetase alpha subunit: HIB_13550; succinyl-CoA synthetase beta subunit: HIB_13540.
(5) Succinate <=> Fumarate. Quinone + Succinate <=> Hydroquinone + Fumarate (R02164, EC 1.3.5.1). Catalysed by succinate dehydrogenase flavoprotein subunit: HIB_09680; succinate dehydrogenase iron-sulfur subunit: HIB_09670; succinate dehydrogenase subunit C: HIB_09660; succinate dehydrogenase subunit D: HIB_09650.
(6) Fumarate <=> (S)-Malate. (S)-Malate <=> Fumarate + H2O (R01082, EC 4.2.1.2). Catalysed by fumarate hydratase, class II: HIB_15690.
(7) (S)-Malate <=> Oxaloacetate. (S)-Malate + NAD+ <=> Oxaloacetate + NADH + H+ (R00342, EC 1.1.1.37). Catalysed by malate dehydrogenase: HIB_13680.

Serine biosynthesis, glycerate-3P => serine (module M00020, complete in this genome):
(1) 3-Phospho-D-glycerate => 3-Phosphonooxypyruvate. 3-Phospho-D-glycerate + NAD+ <=> 3-Phosphonooxypyruvate + NADH + H+ (R01513, EC 1.1.1.95). Catalysed by D-3-phosphoglycerate dehydrogenase / 2-oxoglutarate reductase: HIB_05950.
(2) 3-Phosphonooxypyruvate => O-Phospho-L-serine. O-Phospho-L-serine + 2-Oxoglutarate <=> 3-Phosphonooxypyruvate + L-Glutamate (R04173, EC 2.6.1.52). Catalysed by phosphoserine aminotransferase: HIB_13240.
(3) O-Phospho-L-serine => L-Serine. O-Phospho-L-serine + H2O <=> L-Serine + Orthophosphate (R00582, EC 3.1.3.3). Catalysed by phosphoserine phosphatase: HIB_11950.

Cysteine biosynthesis, serine => cysteine (module M00021, complete in this genome):
(1) L-Serine => O-Acetyl-L-serine. L-Serine + Acetyl-CoA <=> O-Acetyl-L-serine + CoA (R00586, EC 2.3.1.30). Catalysed by serine O-acetyltransferase: HIB_07340.
(2) O-Acetyl-L-serine + Hydrogen sulfide => L-Cysteine. O-Acetyl-L-serine + Hydrogen sulfide <=> L-Cysteine + Acetate (R00897, EC 2.5.1.47). Catalysed by cysteine synthase: HIB_12610.

Phosphate acetyltransferase-acetate kinase pathway, acetyl-CoA => acetate (module M00579, complete in this genome):
(1) Acetyl-CoA <=> Acetyl phosphate. Acetyl-CoA + Orthophosphate <=> CoA + Acetyl phosphate (R00230, EC 2.3.1.8). Catalysed by phosphate acetyltransferase: HIB_13610.
(2) Acetyl phosphate <=> Acetate. ATP + Acetate <=> ADP + Acetyl phosphate (R00315, EC 2.7.2.1). Catalysed by acetate kinase: HIB_13620.

Reductive pentose phosphate cycle (Calvin cycle) (module M00165, partly present):
(1) CO2 + D-Ribulose 1,5-bisphosphate => 3-Phospho-D-glycerate. Reaction R00024. No gene is listed for this step.
(2) 3-Phospho-D-glycerate <=> 3-Phospho-D-glyceroyl phosphate. Reaction R01512 (HIB_06490), as in step 3 of module M00002.
(3) 3-Phospho-D-glyceroyl phosphate <=> D-Glyceraldehyde 3-phosphate. Reaction R01061 (HIB_00010), as in step 2 of module M00002.
(4) D-Glyceraldehyde 3-phosphate <=> Glycerone phosphate. Reaction R01015 (HIB_08080), as in step 1 of module M00002.
(5) D-Glyceraldehyde 3-phosphate + Glycerone phosphate <=> D-Fructose 1,6-bisphosphate. D-Fructose 1,6-bisphosphate <=> Glycerone phosphate + D-Glyceraldehyde 3-phosphate (R01068, EC 4.1.2.13). Catalysed by fructose-bisphosphate aldolase, class II: HIB_06480.
(6) D-Fructose 1,6-bisphosphate => D-Fructose 6-phosphate. D-Fructose 1,6-bisphosphate + H2O <=> D-Fructose 6-phosphate + Orthophosphate (R00762, EC 3.1.3.11). Catalysed by fructose-1,6-bisphosphatase II: HIB_07970; fructose-1,6-bisphosphatase I: HIB_18240.
(7) D-Fructose 6-phosphate + D-Glyceraldehyde 3-phosphate <=> D-Erythrose 4-phosphate + D-Xylulose 5-phosphate. Reaction R01067 (HIB_11930), as in step 8 of module M00004.
(8) D-Erythrose 4-phosphate + Glycerone phosphate => Sedoheptulose 1,7-bisphosphate. Sedoheptulose 1,7-bisphosphate <=> Glycerone phosphate + D-Erythrose 4-phosphate (R01829, EC 4.1.2.13). Catalysed by fructose-bisphosphate aldolase, class II: HIB_06480.
(9) From the product of step 7: D-Erythrose 4-phosphate + D-Fructose 6-phosphate <=> Sedoheptulose 7-phosphate + D-Glyceraldehyde 3-phosphate. Reaction R08575 (HIB_12840), as in step 7 of module M00004.
(10) From the product of step 8: Sedoheptulose 1,7-bisphosphate => Sedoheptulose 7-phosphate. Reaction R01845. No gene is listed for this step.
(11) Sedoheptulose 7-phosphate + D-Glyceraldehyde 3-phosphate <=> D-Ribose 5-phosphate + D-Xylulose 5-phosphate. Reaction R01641 (HIB_11930), as in step 6 of module M00004.
(12) D-Ribose 5-phosphate <=> D-Ribulose 5-phosphate. Reaction R01056 (HIB_05940), as in step 5 of module M00004.
(13) From the product of step 11: D-Xylulose 5-phosphate <=> D-Ribulose 5-phosphate. Reaction R01529 (HIB_06910), as in step 4 of module M00004.
(14) D-Ribulose 5-phosphate => D-Ribulose 1,5-bisphosphate. Reaction R01523. No gene is listed for this step.

Formaldehyde assimilation, serine pathway (module M00346, partly present):
(1) Glycine => L-Serine. 5,10-Methylenetetrahydrofolate + Glycine + H2O <=> Tetrahydrofolate + L-Serine (R00945, EC 2.1.2.1). Catalysed by glycine hydroxymethyltransferase: HIB_10220.
(2) L-Serine => Hydroxypyruvate. Reaction R00588. No gene is listed for this step.
(3) Hydroxypyruvate => D-Glycerate. D-Glycerate + NAD+ <=> Hydroxypyruvate + NADH + H+ (R01388, EC 1.1.1.29). Catalysed by glycerate dehydrogenase: HIB_17140.
(4) D-Glycerate => 2-Phospho-D-glycerate. Reaction R08572. No gene is listed for this step.
(5) 2-Phospho-D-glycerate <=> Phosphoenolpyruvate. Reaction R00658 (HIB_10700), as in step 5 of module M00002.
(6) Phosphoenolpyruvate => Oxaloacetate. Orthophosphate + Oxaloacetate <=> H2O + Phosphoenolpyruvate + CO2 (R00345, EC 4.1.1.31). Catalysed by phosphoenolpyruvate carboxylase: HIB_18150.
(7) Oxaloacetate <=> (S)-Malate. Reaction R00342 (HIB_13680), as in step 7 of module M00011.
(8) (S)-Malate => L-Malyl-CoA. Reaction R01256. No gene is listed for this step.
(9) L-Malyl-CoA <=> Glyoxylate. Reaction R00473. No gene is listed for this step.
(10) Glyoxylate => Glycine. Reaction R00588. No gene is listed for this step.

Further reactions:
Acetyl-CoA => Malonyl-CoA. ATP + Acetyl-CoA + HCO3- <=> ADP + Orthophosphate + Malonyl-CoA (R00742, EC 6.4.1.2). Catalysed by acetyl-CoA carboxylase, biotin carboxylase subunit: HIB_11100; acetyl-CoA carboxylase carboxyl transferase subunit alpha: HIB_05170; acetyl-CoA carboxylase carboxyl transferase subunit beta: HIB_14150; acetyl-CoA carboxylase biotin carboxyl carrier protein: HIB_11090.
Acetoacetyl-CoA <=> Acetyl-CoA. 2 Acetyl-CoA <=> CoA + Acetoacetyl-CoA (R00238, EC 2.3.1.9). Catalysed by acetyl-CoA C-acetyltransferase: HIB_09020.
D-Fructose 6-phosphate => D-Fructose 1,6-bisphosphate. ATP + D-Fructose 6-phosphate <=> ADP + D-Fructose 1,6-bisphosphate (R00756, EC 2.7.1.11). Catalysed by 6-phosphofructokinase 1: HIB_11210.
Hydrogen peroxide => Oxygen. 2 Hydrogen peroxide <=> Oxygen + 2 H2O (R00009, EC 1.11.1.6). Catalysed by catalase: HIB_10660.
Glycine => Ammonia. Glycine + Tetrahydrofolate + NAD+ <=> 5,10-Methylenetetrahydrofolate + Ammonia + CO2 + NADH + H+ (R01221, EC 1.4.1.27). Catalysed by dihydrolipoyl dehydrogenase: HIB_13890.
10-Formyltetrahydrofolate => 5,10-Methenyltetrahydrofolate. 5,10-Methenyltetrahydrofolate + H2O <=> 10-Formyltetrahydrofolate + H+ (R01655, EC 3.5.4.9). Catalysed by methylenetetrahydrofolate dehydrogenase (NADP+) / methenyltetrahydrofolate cyclohydrolase: HIB_07370.
5,10-Methenyltetrahydrofolate => 5,10-Methylenetetrahydrofolate. 5,10-Methylenetetrahydrofolate + NADP+ <=> 5,10-Methenyltetrahydrofolate + NADPH (R01220, EC 1.5.1.5). Catalysed by methylenetetrahydrofolate dehydrogenase (NADP+) / methenyltetrahydrofolate cyclohydrolase: HIB_07370.
5,10-Methylenetetrahydrofolate => 5-Methyltetrahydrofolate. 5-Methyltetrahydrofolate + NAD+ <=> 5,10-Methylenetetrahydrofolate + NADH + H+ (R07168, EC 1.5.1.54). Catalysed by methylenetetrahydrofolate reductase (NADH): HIB_16520.
Oxaloacetate => Phosphoenolpyruvate. ATP + Oxaloacetate <=> ADP + Phosphoenolpyruvate + CO2 (R00341, EC 4.1.1.49). Catalysed by phosphoenolpyruvate carboxykinase (ATP): HIB_09420.
(S)-Malate <=> Pyruvate + CO2. (S)-Malate + NADP+ <=> Pyruvate + CO2 + NADPH + H+ (R00216, EC 1.1.1.40). Catalysed by malate dehydrogenase (oxaloacetate-decarboxylating)(NADP+): HIB_14020.
Dihydrolipoylprotein => Lipoylprotein. Dihydrolipoylprotein + NAD+ <=> Lipoylprotein + NADH + H+ (R03815, EC 1.8.1.4). Catalysed by dihydrolipoyl dehydrogenase: HIB_13890.
D-Ribose 5-phosphate <=> 5-Phospho-alpha-D-ribose 1-diphosphate. ATP + D-Ribose 5-phosphate <=> AMP + 5-Phospho-alpha-D-ribose 1-diphosphate (R01049, EC 2.7.6.1). Catalysed by ribose-phosphate pyrophosphokinase: HIB_17890.
Pyruvate => Acetyl-CoA. Pyruvate + CoA + NAD+ <=> Acetyl-CoA + CO2 + NADH + H+ (R00209, EC 1.2.1.104). Catalysed by pyruvate dehydrogenase E1 component: HIB_13910; dihydrolipoyl dehydrogenase: HIB_13890; pyruvate dehydrogenase E2 component (dihydrolipoyllysine-residue acetyltransferase): HIB_13900.
2-Oxoglutarate => Succinyl-CoA. 2-Oxoglutarate + CoA + NAD+ <=> Succinyl-CoA + CO2 + NADH + H+ (R08549, EC 1.2.1.105). Catalysed by 2-oxoglutarate dehydrogenase E1 component: HIB_18410; dihydrolipoyl dehydrogenase: HIB_13890; 2-oxoglutarate dehydrogenase E2 component (dihydrolipoamide succinyltransferase): HIB_18400.
alpha-D-Glucose 6-phosphate <=> beta-D-Fructose 6-phosphate (R02740, EC 5.3.1.9). Catalysed by glucose-6-phosphate isomerase: HIB_17610.
L-Serine => Ammonia + Pyruvate. L-Serine <=> Pyruvate + Ammonia (R00220, EC 4.3.1.17, 4.3.1.19). Catalysed by L-serine dehydratase: HIB_04050; threonine dehydratase: HIB_08720.
Ammonia => Carbamoyl phosphate. ATP + Ammonia + HCO3- <=> ADP + Carbamoyl phosphate + H2O (R00150, EC 2.7.2.2). Catalysed by carbamate kinase: HIB_07220.
Formate => CO2. Formate + NAD+ <=> H+ + CO2 + NADH (R00519, EC 1.17.1.9). Catalysed by formate dehydrogenase iron-sulfur subunit: HIB_00070; formate dehydrogenase subunit gamma: HIB_00080.
Formaldehyde => Formate. S-Formylglutathione + H2O <=> Formate + Glutathione (R00527, EC 3.1.2.12). Catalysed by S-formylglutathione hydrolase: HIB_02350.
Formaldehyde => Formate. S-(Hydroxymethyl)glutathione + NAD+ <=> S-Formylglutathione + NADH + H+ (R06983, EC 1.1.1.284). Catalysed by S-(hydroxymethyl)glutathione dehydrogenase / alcohol dehydrogenase: HIB_02360.

Modules complete in this genome:
Serine biosynthesis, glycerate-3P => serine (M00020)
Cysteine biosynthesis, serine => cysteine (M00021)
Citrate cycle, second carbon oxidation, 2-oxoglutarate => oxaloacetate (M00011)
Glycolysis, core module involving three-carbon compounds (M00002)
Pentose phosphate pathway (Pentose phosphate cycle) (M00004)
PRPP biosynthesis, ribose-5P => PRPP (M00005)
Pentose phosphate pathway, oxidative phase, glucose-6P => ribulose-5P (M00006)
Pentose phosphate pathway, non-oxidative phase, fructose-6P => ribose-5P (M00007)
Phosphate acetyltransferase-acetate kinase pathway, acetyl-CoA => acetate (M00579)
CAM (Crassulacean acid metabolism), dark (M00168)
Pyruvate oxidation, pyruvate => acetyl-CoA (M00307)
